# Pentose phosphate pathway - Candidatus Kinetoplastidibacterium crithidiae (ex Angomonas deanei ATCC 30255)
KEGG pathway kci00030
Organism: Candidatus Kinetoplastidibacterium crithidiae (ex Angomonas deanei ATCC 30255) (Prokaryotes > Bacteria > Betaproteobacteria > Kinetoplastidibacterium)
Derived from the reference map by orthology, which does not show that the pathway is active here.
Class: Metabolism > Carbohydrate metabolism

[Pentose phosphate pathway, non-oxidative phase, fructose-6P => ribose-5P (module M00007, complete in this genome)]
1) D-Fructose 6-phosphate + D-Glyceraldehyde 3-phosphate <=> D-Erythrose 4-phosphate + D-Xylulose 5-phosphate (R01067, EC 2.2.1.1). Catalysed by transketolase: CKCE_0736.
2) D-Erythrose 4-phosphate + D-Fructose 6-phosphate <=> Sedoheptulose 7-phosphate + D-Glyceraldehyde 3-phosphate. Sedoheptulose 7-phosphate + D-Glyceraldehyde 3-phosphate <=> D-Erythrose 4-phosphate + D-Fructose 6-phosphate (R08575, EC 2.2.1.2). Catalysed by transaldolase: CKCE_0753.
3) Sedoheptulose 7-phosphate + D-Glyceraldehyde 3-phosphate <=> D-Ribose 5-phosphate + D-Xylulose 5-phosphate (R01641, EC 2.2.1.1). Catalysed by transketolase: CKCE_0736.
4) D-Xylulose 5-phosphate <=> D-Ribulose 5-phosphate. D-Ribulose 5-phosphate <=> D-Xylulose 5-phosphate (R01529, EC 5.1.3.1). Catalysed by ribulose-phosphate 3-epimerase: CKCE_0652.
5) D-Ribulose 5-phosphate <=> D-Ribose 5-phosphate. D-Ribose 5-phosphate <=> D-Ribulose 5-phosphate (R01056, EC 5.3.1.6). Catalysed by ribose 5-phosphate isomerase A: CKCE_0024.

[Further reactions]
  D-Fructose 1,6-bisphosphate <=> D-Glyceraldehyde 3-phosphate. D-Fructose 1,6-bisphosphate <=> Glycerone phosphate + D-Glyceraldehyde 3-phosphate (R01068, EC 4.1.2.13). Catalysed by fructose-bisphosphate aldolase, class II: CKCE_0740.
  D-Ribose 5-phosphate <=> 5-Phospho-alpha-D-ribose 1-diphosphate. ATP + D-Ribose 5-phosphate <=> AMP + 5-Phospho-alpha-D-ribose 1-diphosphate (R01049, EC 2.7.6.1). Catalysed by ribose-phosphate pyrophosphokinase: CKCE_0706.
  D-Fructose 1,6-bisphosphate => D-Fructose 6-phosphate. D-Fructose 1,6-bisphosphate + H2O <=> D-Fructose 6-phosphate + Orthophosphate (R00762, EC 3.1.3.11). Catalysed by fructose-1,6-bisphosphatase I: CKCE_0254.

[Modules complete in this genome]
  PRPP biosynthesis, ribose-5P => PRPP (M00005)
  Pentose phosphate pathway, non-oxidative phase, fructose-6P => ribose-5P (M00007)
